Fructose and mannose metabolism in Actinotignum urinale
Subsystem of 190146.13 (emmamglass/ProbioticsAndWomensHealth), a genome-scale metabolic model of Actinotignum urinale. It holds 17 reactions and 18 genes.
The model file names no subsystems; reactions are grouped by the subsystem or pathway that their identifiers have in BiGG, VMH, KEGG or MetaCyc, so a group may be only a fragment of its pathway.
Gene identifiers with a prefix, such as asg:FB03_05615, appear to be sequence matches in KEGG and can belong to other species.

1. alpha-D-Glucose aldose-ketose-isomerase, EC 5.3.1.5
   ALPHA-D-GLUCOSE <=> D-Fructose  (cytosol)
   Genes: asg:FB03_05615

2. ATP:D-fructose 6-phosphotransferase, EC 2.7.1.1, 2.7.1.4
   ATP + D-Fructose <=> ADP + H+ + 6-O-phosphonato-beta-D-fructofuranose  (cytosol)
   Genes: asg:FB03_04480 or asg:FB03_00725

3. D-mannose-6-phosphate aldose-ketose-isomerase, EC 5.3.1.8
   D-mannose-6-phosphate <=> 6-O-phosphonato-beta-D-fructofuranose  (cytosol)
   Genes: asg:FB03_04875

4. Diphosphate:Beta-D-Fructose-6-Phosphate 1-Phosphotransferase, EC 2.7.1.90
   PPi + 6-O-phosphonato-beta-D-fructofuranose <=> 1,6-di-O-phosphonato-beta-D-fructofuranose + Phosphate + H+  (cytosol)
   Genes: asg:FB03_01360

5. beta-D-Fructan fructohydrolase, EC 3.2.1.80
   Levan + H2O <=> D-Fructose  (cytosol)
   Genes: marf:CJ739_2575

6. D-Glucitol:NAD+ 2-oxidoreductase, EC 1.1.1.124, 1.1.1.138, 1.1.1.14
   Sorbitol + NAD <=> NADH + H+ + D-Fructose  (cytosol)
   Genes: amt:Amet_0590 or tpy:CQ11_09100

7. D-Mannose 6-phosphate 1,6-phosphomutase, EC 5.4.2.8
   D-Mannose1-phosphate <=> D-mannose-6-phosphate  (cytosol)
   Genes: actt:DDD63_05395

8. Protein-N(pai)-phosphohistidine:sugar N(pai)-phosphotransferase, EC 2.7.1.69
   beta-D-Mannose + Protein N-pros-phosphohistidine <=> Protein histidine + D-mannose-6-phosphate  (cytosol)
   Genes: lzh:D1B17_12095

9. Protein-N(pai)-phosphohistidine:sugar N(pai)-phosphotransferase, EC 2.7.1.69
   D-Mannitol + Protein N-pros-phosphohistidine <=> 1-O-phosphonato-D-mannitol + Protein histidine  (cytosol)
   Genes: dat:HRM2_08670

10. L-fucose:NAD+ 1-oxidoreductase, EC 1.1.1.122
   L-Fucose + NAD <=> L-Fucono-1,5-lactone + NADH + H+  (cytosol)
   Genes: bsca:BBSC_0457

11. L-Fuculose-1-Phosphate Lactaldehyde-Lyase, EC 4.1.2.17
   L-Fuculose1-phosphate <=> Glycerone-phosphate + L-Lactaldehyde  (cytosol)
   Genes: rpne:NCTC8284_00979

12. D-Fructose 1-phosphate D-glyceraldehyde-3-phosphate-lyase, EC 4.1.2.13
   D-fructose-1-phosphate <=> D-Glyceraldehyde + Glycerone-phosphate  (cytosol)
   Genes: asg:FB03_05900

13. D-Allose-6-Phosphate Aldose-Ketose-Isomerase, EC 5.3.1.-
   D-Allose 6-phosphate <=> Allulose 6-phosphate  (cytosol)
   Genes: asg:FB03_00270

14. Mannose-1-Phosphate Guanylyltransferase, EC 2.7.7.13
   GTP + D-Mannose1-phosphate => PPi + GDP-mannose  (cytosol)
   Genes: asg:FB03_03305

15. GDP-6-deoxy-D-talose:NADP+ 4-oxidoreductase, EC 1.1.1.135
   GDP-6-deoxy-D-talose + NADP <=> GDP-4-dehydro-D-rhamnose + NADPH + H+  (cytosol)
   Genes: bhy:BHWA1_02680

16. GDP-6-deoxy-D-talose:NAD+ 4-oxidoreductase, EC 1.1.1.135
   GDP-6-deoxy-D-talose + NAD <=> NADH + H+ + GDP-4-dehydro-D-rhamnose  (cytosol)
   Genes: bhy:BHWA1_02680

17. L-Fuconate hydro-lyase, EC 4.2.1.68
   L-Fuconate => 2-Dehydro-3-deoxy-L-fuconate + H2O  (cytosol)
   Genes: aul:DCC27_010565